P1_B4 (Mvgnu/glyclact): Amino Acid Metabolism
Organism: an organism or community that the file does not name
41 reactions and 17 genes.
The model file names no subsystems; reactions are grouped by the subsystem or pathway that their identifiers have in BiGG, VMH, KEGG or MetaCyc, so a group may be only a fragment of its pathway.

1. 2-Acetolactate methylmutase (2ACLMM)
   (S)-2-Acetolactate → 2-Oxo-3-hydroxyisovalerate  (cytosol)
   Genes: PKLBCIOL_03942

2. (R)-2,3-Dihydroxy-3-methylbutanoate:NADP+ oxidoreductase (KARA4)
   (R)-2,3-Dihydroxy-3-methylbutanoate + NADP+ ⇌ 2-Oxo-3-hydroxyisovalerate + H+ + NADPH  (cytosol)
   Genes: PKLBCIOL_03942

3. O3-Acetyl-L-serine acetate-lyase (adding hydrogen sulfide) (ACSERHS)
   O-Acetyl-L-serine + Reduced thioredoxin + Thiosulfate → Acetate + L-Cysteine + Sulfite + Oxidized thioredoxin + H+  (cytosol)
   Genes: PKLBCIOL_01441

4. Gly-Cys aminopeptidase (GLYCYSAP)
   Gly-Cys + H2O ⇌ L-Cysteine + Glycine + H+  (cytosol)
   Genes: PKLBCIOL_00628

5. Aminopeptidase (AMPEP1)
   Gly asn L + H2O ⇌ L-Asparagine + Glycine  (cytosol)
   Genes: PKLBCIOL_00628

6. Aminopeptidase (AMPEP10)
   Gly asp L + H2O ⇌ L-Aspartate + Glycine  (cytosol)
   Genes: PKLBCIOL_00628

7. Aminopeptidase (AMPEP13)
   Ala L asp L + H2O ⇌ L-Alanine + L-Aspartate  (cytosol)
   Genes: PKLBCIOL_00628

8. L-alanine dehydrogenase (ALAD_L), EC 1.4.1.1
   L-Alanine + H2O + NAD+ → H+ + NADH + Ammonium + Pyruvate  (cytosol)
   Genes: PKLBCIOL_03367 or PKLBCIOL_03608
   Rhea 18405, 18406; KEGG R00396; MetaNetX MNXR95687

9. Aminopeptidase (AMPEP12)
   Ala-Gln + H2O ⇌ L-Alanine + L-Glutamine  (cytosol)
   Genes: PKLBCIOL_00628

10. Aminopeptidase (AMPEP14)
   H2O + H+ + Met L ala L C8H16N2O3S ⇌ L-Alanine + L-Methionine  (cytosol)
   Genes: PKLBCIOL_00628

11. Aminopeptidase (AMPEP2)
   Ala-L-Thr-L + H2O ⇌ L-Alanine + L-Threonine  (cytosol)
   Genes: PKLBCIOL_00628

12. Aminopeptidase (AMPEP4)
   L-alanylglycine + H2O ⇌ L-Alanine + Glycine  (cytosol)
   Genes: PKLBCIOL_00628

13. Aminopeptidase (AMPEP5)
   Ala L glu L + H2O ⇌ L-Alanine + L-Glutamate  (cytosol)
   Genes: PKLBCIOL_00628

14. Aminopeptidase (AMPEP6)
   Ala-Leu + H2O ⇌ L-Alanine + L-Leucine  (cytosol)
   Genes: PKLBCIOL_00628

15. Aminopeptidase (AMPEP7)
   Ala-His + H2O ⇌ L-Alanine + L-Histidine  (cytosol)
   Genes: PKLBCIOL_00628

16. Gly-Leu aminopeptidase (GLYLEUAP)
   Gly-Leu + H2O ⇌ Glycine + L-Leucine + H+  (cytosol)
   Genes: PKLBCIOL_00628

17. Aminopeptidase (AMPEP3)
   Gly-Gln + H2O ⇌ L-Glutamine + Glycine  (cytosol)
   Genes: PKLBCIOL_00628

18. Carbamoyl-phosphate synthase (glutamine-hydrolysing) (CBPS_1)
   2 ATP + L-Glutamine + H2O + Bicarbonate → 2 ADP + Carbamoyl phosphate + L-Glutamate + 2 H+ + Phosphate  (cytosol)
   Genes: PKLBCIOL_00862

19. Ornithine carbamoyltransferase (OCBT_2)
   Carbamoyl phosphate + Ornithine ⇌ L-Citrulline + H+ + Phosphate  (cytosol)
   Genes: PKLBCIOL_05373

20. Aminopeptidase (AMPEP8)
   Gly glu L + H2O ⇌ L-Glutamate + Glycine  (cytosol)
   Genes: PKLBCIOL_00628

21. Ornithine transacetylase (ORNTAC), EC 2.3.1.35
   N2-Acetyl-L-ornithine + L-Glutamate ⇌ N-Acetyl-L-glutamate + Ornithine  (cytosol)
   Genes: PKLBCIOL_00699
   Rhea 15349, 15350; KEGG R02282; MetaNetX MNXR102221

22. Ornithine cyclodeaminase (ORNCD_2)
   Ornithine → Ammonium + L-Proline  (cytosol)
   Genes: PKLBCIOL_06110

23. Aminopeptidase (AMPEP9)
   Gly-Met + H2O ⇌ Glycine + L-Methionine  (cytosol)
   Genes: PKLBCIOL_00628

24. Gly-Phe aminopeptidase (GLYPHEAP)
   Gly-Phe + H2O ⇌ Glycine + L-Phenylalanine + H+  (cytosol)
   Genes: PKLBCIOL_00628

25. Gly-Try aminopeptidase (GLYTYRAP)
   Gly-Tyr + H2O ⇌ Glycine + L-Tyrosine + H+  (cytosol)
   Genes: PKLBCIOL_00628

26. Pyridoxal-5-phosphate synthase (PLPS_1)
   Glyceraldehyde 3-phosphate + L-Glutamine + D-Ribulose 5-phosphate → L-Glutamate + 3 H2O + H+ + Phosphate + Pyridoxal 5'-phosphate  (cytosol)
   Genes: PKLBCIOL_06376

27. Phospho-threonine phosphatase (PTHRP)
   H2O + L-Threonine O-3-phosphate ⇌ Phosphate + L-Threonine  (cytosol)
   Genes: PKLBCIOL_00897

28. L-Aspartate 2-oxoglutarate aminotransferase (LASP2OA)
   L-Arogenate + Oxaloacetate ⇌ L-Aspartate + Prephenate + H+  (cytosol)
   Genes: PKLBCIOL_05447

29. Aminopeptidase (AMPEP11)
   Gly pro L C7H12N2O3 + H2O → Glycine + H+ + L-Proline  (cytosol)
   Genes: PKLBCIOL_00628

30. Aminopeptidase (AMPEP15)
   H2O + Proline-histidine-glutamine tripeptide → L-Glutamate + L-Histidine + L-Proline  (cytosol)
   Genes: PKLBCIOL_00628

31. Aminopeptidase (AMPEP16)
   H2O + Lysine-glutamine-glycine tripeptide → L-Glutamate + Glycine + L-Lysine  (cytosol)
   Genes: PKLBCIOL_00628

32. Aminopeptidase (AMPEP17)
   Glycine-glycine-glutamine tripeptide + H2O → L-Glutamine + 2 Glycine  (cytosol)
   Genes: PKLBCIOL_00628

33. Aminopeptidase (AMPEP18)
   H2O + Serine-glutamine-glycine tripeptide → L-Glutamate + Glycine + L-Serine  (cytosol)
   Genes: PKLBCIOL_00628

34. 3',5'-bisphosphate nucleotidase (BPNT_1)
   H2O + Adenosine 3',5'-bisphosphate → AMP + Phosphate  (cytosol)

35. 3-deoxy-D-arabino-heptulosonate 7-phosphate synthetase (DDPA_1)
   D-Erythrose 4-phosphate + H2O + Phosphoenolpyruvate → 2-Dehydro-3-deoxy-D-arabino-heptonate 7-phosphate + Phosphate  (cytosol)
   Genes: PKLBCIOL_02200

36. Histidinol-phosphatase (HISTP_1)
   H2O + L-Histidinol phosphate → L-Histidinol + Phosphate  (cytosol)
   Genes: PKLBCIOL_02331

37. 3-isopropylmalate dehydrogenase (IPMD_1)
   3-Carboxy-2-hydroxy-4-methylpentanoate + NAD+ → (2S)-2-isopropyl-3-oxosuccinate + H+ + NADH  (cytosol)
   Genes: PKLBCIOL_03944

38. (2S)-2-isopropyl-3-oxosuccinate decarboxylation (spontaneous) (IPMD2)
   (2S)-2-isopropyl-3-oxosuccinate + H+ → 4-Methyl-2-oxopentanoate + CO2  (cytosol)

39. Phosphoribosyl-ATP pyrophosphatase (PRATPP_1)
   H2O + 1-(5-Phosphoribosyl)-ATP → Diphosphate + 1-(5-Phosphoribosyl)-AMP + H+  (cytosol)
   Genes: PKLBCIOL_03954

40. 3-phosphoshikimate 1-carboxyvinyltransferase (PSCVT_1)
   Phosphoenolpyruvate + Shikimate 5-phosphate ⇌ 5-O-(1-Carboxyvinyl)-3-phosphoshikimate + Phosphate  (cytosol)

41. Threonine synthase (THRS_2)
   H2O + O-Phospho-L-homoserine → Phosphate + L-Threonine  (cytosol)
   Genes: PKLBCIOL_03698

Genes: PKLBCIOL_03942, PKLBCIOL_01441, PKLBCIOL_03367, PKLBCIOL_03608, PKLBCIOL_00628, PKLBCIOL_00862, PKLBCIOL_02200, PKLBCIOL_02331, PKLBCIOL_03944, PKLBCIOL_05447, PKLBCIOL_05373, PKLBCIOL_06110, PKLBCIOL_00699, PKLBCIOL_06376, PKLBCIOL_03954, PKLBCIOL_00897, PKLBCIOL_03698